AGORA2 Escherichia coli MS 21 1: Vitamin B2 metabolism
Organism: Escherichia coli MS 21 1
16 reactions and 21 genes.

reaction | equation | compartment | EC | gene rule | PMID
DB4PS: 3,4-Dihydroxy-2-butanone-4-phosphate synthase | D-ribulose 5-phosphate(2-) → 3,4-dihydroxy-2-butanone 4-phosphate + Formate + proton | cytosol | 4.1.99.12 | 749527.3.2262_6.peg | -
RBFSa: riboflavin synthase | 4-(1-D-Ribitylamino)-5-aminouracil + 3,4-dihydroxy-2-butanone 4-phosphate → 6,7-Dimethyl-8-(1-D-ribityl)lumazine + 2 Water + hydrogenphosphate | cytosol | 2.5.1.9 | 749527.3.1863_8.peg | -
RBFSb: riboflavin synthase | 2 6,7-Dimethyl-8-(1-D-ribityl)lumazine → 4-(1-D-Ribitylamino)-5-aminouracil + Riboflavin | cytosol | 2.5.1.9 | 749527.3.3547_10.peg | -
RBF5PT: CTP:riboflavin 5-phosphotransferase | CTP + Riboflavin ⇌ CDP + FMN + proton | cytosol | - | WP_001330125.1 | -
ACP1_FMN_: Acid Phosphatase (FMN) | FMN + Water → hydrogenphosphate + Riboflavin | cytosol | 3.1.3.2 | WP_000114248.1 | -
RBFK: Riboflavin Kinase | ATP + Riboflavin → ADP + FMN + proton | cytosol | 2.7.1.26 | 749527.3.4016_19_17.peg | -
FMNAT: FMN Adenylyltransferase | ATP + FMN + proton → Flavin adenine dinucleotide oxidized + Diphosphate | cytosol | 2.7.7.2 | 749527.3.4016_19_17.peg | -
FMNRx: FMN reductase | FMN + proton + Nicotinamide adenine dinucleotide - reduced → Reduced FMN + Nicotinamide adenine dinucleotide | cytosol | 1.5.1.29 | WP_001028095.1 or HMPREF9530_RS13780 | -
DHPPDA2: diaminohydroxyphosphoribosylaminopryrimidine deaminase (25drapp) | 2,5-Diamino-6-(ribosylamino)-4-(3H)-pyrimidinone 5-phosphate + Water + proton → 5-Amino-6-(5-phosphoribosylamino)uracil + Ammonium | cytosol | 3.5.4.26 | 749527.3.1862_2_5.peg | -
APRAUR: 5-amino-6-(5-phosphoribosylamino)uracil reductase | 5-Amino-6-(5-phosphoribosylamino)uracil + proton + Nicotinamide adenine dinucleotide phosphate - reduced → 5-Amino-6-(5-phosphoribitylamino)uracil + Nicotinamide adenine dinucleotide phosphate | cytosol | 1.1.1.193 | 749527.3.1862_2_5.peg | -
PMDPHT: pyrimidine phosphatase | 5-Amino-6-(5-phosphoribitylamino)uracil + Water → 4-(1-D-Ribitylamino)-5-aminouracil + hydrogenphosphate | cytosol | 3.1.3.- | WP_001298457.1 | -
FERO: Ferroxidase | 4 Fe2+ + 4 proton + O2 → 4 Fe3+ + 2 Water | cytosol | 1.16.3.1 | HMPREF9530_RS05245 | -
GTPCII: GTP cyclohydrolase II | GTP + 3 Water → 2,5-Diamino-6-hydroxy-4-(5-phosphoribosylamino)-pyrimidine + Formate + 2 proton + Diphosphate | cytosol | 3.5.4.25 | 749527.3.391.peg | -
DHPPDA: diaminohydroxyphosphoribosylaminopyrimidine deaminase | 2,5-Diamino-6-hydroxy-4-(5-phosphoribosylamino)-pyrimidine + Water + proton → 5-Amino-6-(5-phosphoribosylamino)uracil + Ammonium | cytosol | 3.5.4.26 | (HMPREF9530_RS16425 and HMPREF9530_RS16425) or (HMPREF9530_RS19840 or WP_001299798.1) | -
GTPDPK: GTP diphosphokinase | ATP + GTP → AMP + Guanosine 3-diphosphate 5-triphosphate + proton | cytosol | 2.7.6.5 | HMPREF9530_RS19280 or HMPREF9530_RS07450 or WP_000226815.1 | -
NTD5_a: 5-Nucleotidase (dTMP) | Water + NMN → hydrogenphosphate + N-Ribosylnicotinamide | cytosol | 3.1.3.35, 3.1.3.5, 3.1.3.89 | (HMPREF9530_RS11155 or HMPREF9530_RS21630) or HMPREF9530_RS11795 | -